BIFADO (epalanques/MSBHH): Copper
Organism: an organism or community that the file does not name
3 reactions and 1 gene.

- ATP_C10H16N5O13P3 [cytosol] + H2O_H2O [cytosol] + Cu+_Cu [cytosol] → ADP_C10H15N5O10P2 [cytosol] + H+ [cytosol] + Phosphate_H3O4P [cytosol] + Cu+_Cu [extraorganism]. Copper (Cu +1) ABC transporter (periplasm) (EC 3.6.3.54), encoded by BIFADO_01789.
- Cu+_Cu [boundary] ⇌ Cu+_Cu [extraorganism]. copper (Cu+1) transport via diffusion (extracellular to periplasm), encoded by BIFADO_01789.
- Cu2+_Cu [boundary] ⇌ Cu2+_Cu [extraorganism]. copper (Cu+2) transport via diffusion (extracellular to periplasm), encoded by BIFADO_01789.